AGORA2 Streptococcus agalactiae GB00588: Fatty acid synthesis
Organism: Streptococcus agalactiae GB00588
120 reactions and 9 genes.

reaction | equation | compartment | EC | gene rule | PMID
10-methyl-undecanoyl-ACPmalonyl-[acyl-carrier-protein] C-acyltransferase (decarboxylating) | 10-methyl-undecanoyl-ACP + H+ + Malonyl-[acyl-carrier protein] => 12-methyl-3-oxo-tridecanoyl-ACP + acyl carrier protein + CO2 | cytosol | 2.3.1.41 | (SAG0331_RS112030 or SAG0331_RS119130) and SAG0331_RS119105 | -
12-methyl-3-oxo-tridecanoyl-ACPNADP+ oxidoreductase | 12-methyl-3-oxo-tridecanoyl-ACP + H+ + NADPH <=> 12-methyl-3-hydroxy-tridecanoyl-ACP + NADP+ | cytosol | 1.1.1.100 | SAG0331_RS112065 or SAG0331_RS119125 | -
12-methyl-tridecanoyl-ACPmalonyl-[acyl-carrier-protein] C-acyltransferase (decarboxylating) | 12-methyl-tridecanoyl-ACP + H+ + Malonyl-[acyl-carrier protein] => 14-methyl-3-oxo-pentadecanoyl-ACP + acyl carrier protein + CO2 | cytosol | 2.3.1.41 | (SAG0331_RS112030 or SAG0331_RS119130) and SAG0331_RS119105 | -
14-methyl-3-oxo-pentadecanoyl-ACPNADP+ oxidoreductase | 14-methyl-3-oxo-pentadecanoyl-ACP + H+ + NADPH <=> 14-methyl-3-hydroxy-pentadecanoyl-ACP + NADP+ | cytosol | 1.1.1.100 | SAG0331_RS119125 or SAG0331_RS112065 | -
2-methylpropionyl-ACPmalonyl-[acyl-carrier-protein] C-acyltransferase (decarboxylating) | 2-methylpropionyl-ACP,isobutyryl-ACP + H+ + Malonyl-[acyl-carrier protein] => 4-methyl-3-oxo-pentanoyl-ACP + acyl carrier protein + CO2 | cytosol | 2.3.1.41 | (SAG0331_RS119130 or SAG0331_RS112030) and SAG0331_RS119105 | -
4-methyl-3-oxo-pentanoyl-ACPNADP+ oxidoreductase | 4-methyl-3-oxo-pentanoyl-ACP + H+ + NADPH <=> 4-methyl-3-hydroxy-pentanoyl-ACP + NADP+ | cytosol | 1.1.1.100 | SAG0331_RS112065 or SAG0331_RS119125 | -
3-methylbutanoyl-ACPmalonyl-[acyl-carrier-protein] C-acyltransferase (decarboxylating) | 3-methylbutanoyl-ACP,isovaleryl-ACP + H+ + Malonyl-[acyl-carrier protein] => 5-methyl-3-oxo-hexanoyl-ACP + acyl carrier protein + CO2 | cytosol | 2.3.1.41 | (SAG0331_RS112030 or SAG0331_RS119130) and SAG0331_RS119105 | -
5-methyl-3-oxo-hexanoyl-ACPNADP+ oxidoreductase | 5-methyl-3-oxo-hexanoyl-ACP + H+ + NADPH <=> 5-methyl-3-hydroxy-hexanoyl-ACP + NADP+ | cytosol | 1.1.1.100 | SAG0331_RS119125 or SAG0331_RS112065 | -
5-methyl-3-hydroxy-hexanoyl-ACP hydro-lyase | 5-methyl-3-hydroxy-hexanoyl-ACP => 5-methyl-trans-hex-2-enoyl-ACP + H2O | cytosol | 4.2.1.59 | - | -
5mthex2eACP[c][e]:nad[c]P+ oxidoreductase (A-specific) | 5-methyl-trans-hex-2-enoyl-ACP + H+ + NADPH => 5-methyl-hexanoyl-ACP + NADP+ | cytosol | 1.3.1.10 | - | -
5-methyl-hexanoyl-ACPmalonyl-[acyl-carrier-protein] C-acyltransferase (decarboxylating) | 5-methyl-hexanoyl-ACP + H+ + Malonyl-[acyl-carrier protein] => 7-methyl-3-oxo-octanoyl-ACP + acyl carrier protein + CO2 | cytosol | 2.3.1.41 | (SAG0331_RS119130 or SAG0331_RS112030) and SAG0331_RS119105 | -
7-methyl-3-oxo-octanoyl-ACPNADP+ oxidoreductase | 7-methyl-3-oxo-octanoyl-ACP + H+ + NADPH <=> 7-methyl-3-hydroxy-octanoyl-ACP + NADP+ | cytosol | 1.1.1.100 | SAG0331_RS112065 or SAG0331_RS119125 | -
7-methyl-3-hydroxy-octanoyl-ACP hydro-lyase | 7-methyl-3-hydroxy-octanoyl-ACP => 7-methyl-trans-oct-2-enoyl-ACP + H2O | cytosol | 4.2.1.59 | - | -
7-methyl-trans-oct-2-enoyl-ACPNAD+ oxidoreductase (A-specific) | 7-methyl-trans-oct-2-enoyl-ACP + H+ + NADH => 7-methyl-octanoyl-ACP + NAD+ | cytosol | 1.3.1.9 | - | -
7-methyl-octanoyl-ACPmalonyl-[acyl-carrier-protein] C-acyltransferase (decarboxylating) | 7-methyl-octanoyl-ACP + H+ + Malonyl-[acyl-carrier protein] => 9-methyl-3-oxo-decanoyl-ACP + acyl carrier protein + CO2 | cytosol | 2.3.1.41 | SAG0331_RS119105 and (SAG0331_RS112030 or SAG0331_RS119130) | -
9-methyl-3-oxo-decanoyl-ACPNADP+ oxidoreductase | 9-methyl-3-oxo-decanoyl-ACP + H+ + NADPH <=> 9-methyl-3-hydroxy-decanoyl-ACP + NADP+ | cytosol | 1.1.1.100 | SAG0331_RS112065 or SAG0331_RS119125 | -
9-methyl-3-hydroxy-decanoyl-ACP hydro-lyase | 9-methyl-3-hydroxy-decanoyl-ACP => 9-methyl-trans-dec-2-enoyl-ACP + H2O | cytosol | 4.2.1.59 | - | -
9-methyl-trans-dec-2-enoyl-ACPNAD+ oxidoreductase (A-specific) | 9-methyl-trans-dec-2-enoyl-ACP + H+ + NADH => 9-methyl-decanoyl-ACP + NAD+ | cytosol | 1.3.1.9 | - | -
9-methyl-decanoyl-ACPmalonyl-[acyl-carrier-protein] C-acyltransferase (decarboxylating) | 9-methyl-decanoyl-ACP + H+ + Malonyl-[acyl-carrier protein] => 11-methyl-3-oxo-dodecanoyl-ACP + acyl carrier protein + CO2 | cytosol | 2.3.1.41 | (SAG0331_RS119130 or SAG0331_RS112030) and SAG0331_RS119105 | -
11-methyl-3-oxo-dodecanoyl-ACPNADP+ oxidoreductase | 11-methyl-3-oxo-dodecanoyl-ACP + H+ + NADPH <=> 11-methyl-3-hydroxy-dodecanoyl-ACP + NADP+ | cytosol | 1.1.1.100 | SAG0331_RS119125 or SAG0331_RS112065 | -
11-methyl-3-hydroxy-dodecanoyl-ACP hydro-lyase | 11-methyl-3-hydroxy-dodecanoyl-ACP => 11-methyl-trans-dodec-2-enoyl-ACP + H2O | cytosol | 4.2.1.59 | - | -
11-methyl-trans-dodec-2-enoyl-ACPNAD+ oxidoreductase (A-specific) | 11-methyl-trans-dodec-2-enoyl-ACP + H+ + NADH => 11-methyl-dodecanoyl-ACP + NAD+ | cytosol | 1.3.1.9 | - | -
11-methyl-dodecanoyl-ACPmalonyl-[acyl-carrier-protein] C-acyltransferase (decarboxylating) | 11-methyl-dodecanoyl-ACP + H+ + Malonyl-[acyl-carrier protein] => 13-methyl-3-oxo-tetra-decanoyl-ACP + acyl carrier protein + CO2 | cytosol | 2.3.1.41 | SAG0331_RS119105 and (SAG0331_RS119130 or SAG0331_RS112030) | -
13-methyl-3-oxo-tetra-decanoyl-ACPNADP+ oxidoreductase | 13-methyl-3-oxo-tetra-decanoyl-ACP + H+ + NADPH <=> 13-methyl-3-hydroxy-tetra-decanoyl-ACP + NADP+ | cytosol | 1.1.1.100 | SAG0331_RS119125 or SAG0331_RS112065 | -
13-methyl-3-hydroxy-tetra-decanoyl-ACP hydro-lyase | 13-methyl-3-hydroxy-tetra-decanoyl-ACP => 13-methyl-trans-tetra-dec-2-enoyl-ACP + H2O | cytosol | 4.2.1.59 | - | -
13-methyl-trans-tetra-dec-2-enoyl-ACPNAD+ oxidoreductase (A-specific) | 13-methyl-trans-tetra-dec-2-enoyl-ACP + H+ + NADH => 13-methyl-tetra-decanoyl-ACP + NAD+ | cytosol | 1.3.1.9 | - | -
13-methyl-tetra-decanoyl-ACPmalonyl-[acyl-carrier-protein] C-acyltransferase (decarboxylating) | 13-methyl-tetra-decanoyl-ACP + H+ + Malonyl-[acyl-carrier protein] => 15-methyl-3-oxo-hexa-decanoyl-ACP + acyl carrier protein + CO2 | cytosol | 2.3.1.41 | SAG0331_RS119105 and (SAG0331_RS112030 or SAG0331_RS119130) | -
15-methyl-3-oxo-hexa-decanoyl-ACPNADP+ oxidoreductase | 15-methyl-3-oxo-hexa-decanoyl-ACP + H+ + NADPH <=> 15-methyl-3-hydroxy-hexa-decanoyl-ACP + NADP+ | cytosol | 1.1.1.100 | SAG0331_RS119125 or SAG0331_RS112065 | -
15-methyl-3-hydroxy-hexa-decanoyl-ACP hydro-lyase | 15-methyl-3-hydroxy-hexa-decanoyl-ACP => 15-methyl-trans-hexa-dec-2-enoyl-ACP + H2O | cytosol | 4.2.1.59 | - | -
15mtpalm2eACP[c][e]:nad[c]P+ oxidoreductase (A-specific) | 15-methyl-trans-hexa-dec-2-enoyl-ACP + H+ + NADPH => 15-methyl-hexa-decanoyl-ACP + NADP+ | cytosol | 1.3.1.10 | - | -
4-methyl-3-oxo-hexanoyl-ACPmalonyl-[acyl-carrier-protein] C-acyltransferase (decarboxylating) | 2-methylbutanoyl-ACP,2-methylbutyryl-ACP + H+ + Malonyl-[acyl-carrier protein] => 4-methyl-3-oxo-hexanoyl-ACP + acyl carrier protein + CO2 | cytosol | 2.3.1.41 | (SAG0331_RS112030 or SAG0331_RS119130) and SAG0331_RS119105 | -
4-methyl-3-oxo-hexanoyl-ACPNADP+ oxidoreductase | 4-methyl-3-oxo-hexanoyl-ACP + H+ + NADPH <=> 4-methyl-3-hydroxy-hexanoyl-ACP + NADP+ | cytosol | 1.1.1.100 | SAG0331_RS119125 or SAG0331_RS112065 | -
4-methyl-3-hydroxy-hexanoyl-ACP hydro-lyase | 4-methyl-3-hydroxy-hexanoyl-ACP => 4-methyl-trans-hex-2-enoyl-ACP + H2O | cytosol | 4.2.1.59 | - | -
4mthex2eACP[c][e]:nad[c]P+ oxidoreductase (A-specific) | 4-methyl-trans-hex-2-enoyl-ACP + H+ + NADPH => 4-methyl-hexanoyl-ACP + NADP+ | cytosol | 1.3.1.10 | - | -
4-methyl-hexanoyl-ACPmalonyl-[acyl-carrier-protein] C-acyltransferase (decarboxylating) | 4-methyl-hexanoyl-ACP + H+ + Malonyl-[acyl-carrier protein] => 6-methyl-3-oxo-octanoyl-ACP + acyl carrier protein + CO2 | cytosol | 2.3.1.41 | (SAG0331_RS112030 or SAG0331_RS119130) and SAG0331_RS119105 | -
6-methyl-3-oxo-octanoyl-ACPNADP+ oxidoreductase | 6-methyl-3-oxo-octanoyl-ACP + H+ + NADPH <=> 6-methyl-3-hydroxy-octanoyl-ACP + NADP+ | cytosol | 1.1.1.100 | SAG0331_RS119125 or SAG0331_RS112065 | -
6-methyl-3-hydroxy-octanoyl-ACP hydro-lyase | 6-methyl-3-hydroxy-octanoyl-ACP => 6-methyl-trans-oct-2-enoyl-ACP + H2O | cytosol | 4.2.1.59 | - | -
6-methyl-trans-oct-2-enoyl-ACPNAD+ oxidoreductase (A-specific) | 6-methyl-trans-oct-2-enoyl-ACP + H+ + NADH => 6-methyl-octanoyl-ACP + NAD+ | cytosol | 1.3.1.9 | - | -
6-methyl-octanoyl-ACPmalonyl-[acyl-carrier-protein] C-acyltransferase (decarboxylating) | 6-methyl-octanoyl-ACP + H+ + Malonyl-[acyl-carrier protein] => 8-methyl-3-oxo-decanoyl-ACP + acyl carrier protein + CO2 | cytosol | 2.3.1.41 | (SAG0331_RS112030 or SAG0331_RS119130) and SAG0331_RS119105 | -
8-methyl-3-oxo-decanoyl-ACPNADP+ oxidoreductase | 8-methyl-3-oxo-decanoyl-ACP + H+ + NADPH <=> 8-methyl-3-hydroxy-decanoyl-ACP + NADP+ | cytosol | 1.1.1.100 | SAG0331_RS119125 or SAG0331_RS112065 | -
8-methyl-3-hydroxy-decanoyl-ACP hydro-lyase | 8-methyl-3-hydroxy-decanoyl-ACP => 8-methyl-trans-dec-2-enoyl-ACP + H2O | cytosol | 4.2.1.59 | - | -
8-methyl-trans-dec-2-enoyl-ACPNAD+ oxidoreductase (A-specific) | 8-methyl-trans-dec-2-enoyl-ACP + H+ + NADH => 8-methyl-decanoyl-ACP + NAD+ | cytosol | 1.3.1.9 | - | -
8-methyl-decanoyl-ACPmalonyl-[acyl-carrier-protein] C-acyltransferase (decarboxylating) | 8-methyl-decanoyl-ACP + H+ + Malonyl-[acyl-carrier protein] => 10-methyl-3-oxo-dodecanoyl-ACP + acyl carrier protein + CO2 | cytosol | 2.3.1.41 | (SAG0331_RS112030 or SAG0331_RS119130) and SAG0331_RS119105 | -
10-methyl-3-oxo-dodecanoyl-ACPNADP+ oxidoreductase | 10-methyl-3-oxo-dodecanoyl-ACP + H+ + NADPH <=> 10-methyl-3-hydroxy-dodecanoyl-ACP + NADP+ | cytosol | 1.1.1.100 | SAG0331_RS119125 or SAG0331_RS112065 | -
10-methyl-3-hydroxy-dodecanoyl-ACP hydro-lyase | 10-methyl-3-hydroxy-dodecanoyl-ACP => 10-methyl-trans-dodec-2-enoyl-ACP + H2O | cytosol | 4.2.1.59 | - | -
10mtddec2eACP[c][e]:nad[c]P+ oxidoreductase (A-specific) | 10-methyl-trans-dodec-2-enoyl-ACP + H+ + NADPH => 10-methyl-dodecanoyl-ACP + NADP+ | cytosol | 1.3.1.10 | - | -
10-methyl-dodecanoyl-ACPmalonyl-[acyl-carrier-protein] C-acyltransferase (decarboxylating) | 10-methyl-dodecanoyl-ACP + H+ + Malonyl-[acyl-carrier protein] => 12-methyl-3-oxo-tetra-decanoyl-ACP + acyl carrier protein + CO2 | cytosol | 2.3.1.41 | (SAG0331_RS119130 or SAG0331_RS112030) and SAG0331_RS119105 | -
12-methyl-3-oxo-tetra-decanoyl-ACPNADP+ oxidoreductase | 12-methyl-3-oxo-tetra-decanoyl-ACP + H+ + NADPH <=> 12-methyl-3-hydroxy-tetra-decanoyl-ACP + NADP+ | cytosol | 1.1.1.100 | SAG0331_RS112065 or SAG0331_RS119125 | -
12-methyl-3-hydroxy-tetra-decanoyl-ACP hydro-lyase | 12-methyl-3-hydroxy-tetra-decanoyl-ACP => 12-methyl-trans-tetra-dec-2-enoyl-ACP + H2O | cytosol | 4.2.1.59 | - | -
12-methyl-trans-tetra-dec-2-enoyl-ACPNAD+ oxidoreductase (A-specific) | 12-methyl-trans-tetra-dec-2-enoyl-ACP + H+ + NADH => 12-methyl-tetra-decanoyl-ACP + NAD+ | cytosol | 1.3.1.9 | - | -
12-methyl-tetra-decanoyl-ACPmalonyl-[acyl-carrier-protein] C-acyltransferase (decarboxylating) | 12-methyl-tetra-decanoyl-ACP + H+ + Malonyl-[acyl-carrier protein] => 14-methyl-3-oxo-hexa-decanoyl-ACP + acyl carrier protein + CO2 | cytosol | 2.3.1.41 | SAG0331_RS119105 and (SAG0331_RS112030 or SAG0331_RS119130) | -
14-methyl-3-oxo-hexa-decanoyl-ACPNADP+ oxidoreductase | 14-methyl-3-oxo-hexa-decanoyl-ACP + H+ + NADPH <=> 14-methyl-3-hydroxy-hexa-decanoyl-ACP + NADP+ | cytosol | 1.1.1.100 | SAG0331_RS112065 or SAG0331_RS119125 | -
14-methyl-3-hydroxy-hexa-decanoyl-ACP hydro-lyase | 14-methyl-3-hydroxy-hexa-decanoyl-ACP => 14-methyl-trans-hexa-dec-2-enoyl-ACP + H2O | cytosol | 4.2.1.59 | - | -
14mtpalm2eACP[c][e]:nad[c]P+ oxidoreductase (A-specific) | 14-methyl-trans-hexa-dec-2-enoyl-ACP + H+ + NADPH => 14-methyl-hexa-decanoyl-ACP + NADP+ | cytosol | 1.3.1.10 | - | -
4-methyl-pentanoyl-ACPmalonyl-[acyl-carrier-protein] C-acyltransferase (decarboxylating) | 4-methyl-pentanoyl-ACP + H+ + Malonyl-[acyl-carrier protein] => 6-methyl-3-oxo-heptanoyl-ACP + acyl carrier protein + CO2 | cytosol | 2.3.1.41 | (SAG0331_RS119130 or SAG0331_RS112030) and SAG0331_RS119105 | -
6-methyl-3-oxo-heptanoyl-ACPNADP+ oxidoreductase | 6-methyl-3-oxo-heptanoyl-ACP + H+ + NADPH <=> 6-methyl-3-hydroxy-heptanoyl-ACP + NADP+ | cytosol | 1.1.1.100 | SAG0331_RS119125 or SAG0331_RS112065 | -
6-methyl-heptanoyl-ACPmalonyl-[acyl-carrier-protein] C-acyltransferase (decarboxylating) | 6-methyl-heptanoyl-ACP + H+ + Malonyl-[acyl-carrier protein] => 8-methyl-3-oxo-nonanoyl-ACP + acyl carrier protein + CO2 | cytosol | 2.3.1.41 | (SAG0331_RS112030 or SAG0331_RS119130) and SAG0331_RS119105 | -
8-methyl-3-oxo-nonanoyl-ACPNADP+ oxidoreductase | 8-methyl-3-oxo-nonanoyl-ACP + H+ + NADPH <=> 8-methyl-3-hydroxy-nonanoyl-ACP + NADP+ | cytosol | 1.1.1.100 | SAG0331_RS119125 or SAG0331_RS112065 | -
8-methyl-nonanoyl-ACPmalonyl-[acyl-carrier-protein] C-acyltransferase (decarboxylating) | 8-methyl-nonanoyl-ACP + H+ + Malonyl-[acyl-carrier protein] => 10-methyl-3-oxo-undecanoyl-ACP + acyl carrier protein + CO2 | cytosol | 2.3.1.41 | (SAG0331_RS119130 or SAG0331_RS112030) and SAG0331_RS119105 | -
10-methyl-3-oxo-undecanoyl-ACPNADP+ oxidoreductase | 10-methyl-3-oxo-undecanoyl-ACP + H+ + NADPH <=> 10-methyl-3-hydroxy-undecanoyl-ACP + NADP+ | cytosol | 1.1.1.100 | SAG0331_RS112065 or SAG0331_RS119125 | -
3-hydroxyacyl-CoA dehydratase (3-hydroxyisobutyryl-CoA) | 2-Methylprop-2-enoyl-CoA + H2O => (S)-3-Hydroxyisobutyryl-CoA | cytosol | 4.2.1.17 | WP_000667365.1 | -
2-Methylprop-2-enoyl-CoA (2-Methylbut-2-enoyl-CoA) | 2-methylcrotonoyl-CoA(4-) + H2O <=> (2S,3S)-3-hydroxy-2-methylbutanoyl-CoA(4-) | cytosol | 4.2.1.17 | WP_000667365.1 | -
3-hydroxyacyl-CoA dehydrogenase (2-Methylacetoacetyl-CoA) | (2S,3S)-3-hydroxy-2-methylbutanoyl-CoA(4-) + NAD+ <=> 2-methylacetoacetyl-CoA(4-) + H+ + NADH | cytosol | 1.1.1.35 | (SAG0331_RS114145 and unknown gene) or SAG0331_RS114145 | -
Fatty-Acid- Coenzyme A Ligase (Tetradecanoate) | ATP + CoA + tetradecanoate (n-C14:0) => AMP + Diphosphate + Tetradecanoyl-CoA (n-C14:0CoA) | cytosol | 6.2.1.3 | SAG0331_RS119855 or QOR44_RS02590 | -
C160 Fatty Acid Activation | ATP + CoA + Hexadecanoate (n-C16:0) => AMP + Palmitoyl-CoA (n-C16:0CoA) + Diphosphate | cytosol | 6.2.1.3 | QOR44_RS02590 or SAG0331_RS119855 | -
Fatty-Acid- Coenzyme A Ligase (Hexadecenoate) | ATP + CoA + Hexadecenoate (n-C16:1) <=> AMP + Hexadecenoyl-CoA (n-C16:1CoA) + Diphosphate | cytosol | - | SAG0331_RS119855 or QOR44_RS02590 | -
C180 Fatty Acid Activation | ATP + CoA + octadecanoate (n-C18:0) => AMP + Diphosphate + Stearoyl-CoA (n-C18:0CoA) | cytosol | 6.2.1.3 | QOR44_RS02590 or SAG0331_RS119855 | -
C181 Fatty Acid Activation | ATP + CoA + octadecenoate (n-C18:1) => AMP + Octadecenoyl-CoA (n-C18:1CoA) + Diphosphate | cytosol | 6.2.1.3 | SAG0331_RS119855 or QOR44_RS02590 | -
fatty-acid--CoA ligase (ANTEISO15) | ATP + CoA + Fatty acid (Anteiso-C15:0) <=> fa4coa,Anteiso-C15:0 CoA Anteisopentadecanoyl-CoA + AMP + Diphosphate | cytosol | 6.2.1.3 | QOR44_RS02590 or SAG0331_RS119855 | -
fatty-acid--CoA ligase (ANTEISO17) | ATP + CoA + Fatty acid (Anteiso-C17:0) <=> fa12coa,Anteiso-C17:0 CoA Anteisoheptadecanoyl-CoA + AMP + Diphosphate | cytosol | 6.2.1.3 | QOR44_RS02590 or SAG0331_RS119855 | -
fatty-acid--CoA ligase (ISO14) | ATP + CoA + Fatty acid (Iso-C14:0) <=> AMP + fa1coa,Iso-C14:0 CoA Isotetradecanoyl-CoA + Diphosphate | cytosol | 6.2.1.3 | SAG0331_RS119855 or QOR44_RS02590 | -
fatty-acid--CoA ligase (ISO15) | ATP + CoA + Fatty acid (Iso-C15:0) <=> AMP + fa3coa,Iso-C15:0 CoA Isopentadecanoyl-CoA + Diphosphate | cytosol | 6.2.1.3 | QOR44_RS02590 or SAG0331_RS119855 | -
fatty-acid--CoA ligase (ISO16) | ATP + CoA + Fatty acid (iso-C16:0) <=> AMP + fa6coa,Iso-C16:0 CoA Isohexadecanoyl-CoA + Diphosphate | cytosol | 6.2.1.3 | SAG0331_RS119855 or QOR44_RS02590 | -
fatty-acid--CoA ligase (ISO17) | ATP + CoA + Fatty acid (Iso-C17:0) <=> AMP + fa11coa, Iso-C17:0 CoA Isoheptadecanoyl-CoA + Diphosphate | cytosol | 6.2.1.3 | SAG0331_RS119855 or QOR44_RS02590 | -
3-hydroxyacyl-CoA dehydrogenase (acetoacetyl-CoA) | Acetoacetyl-CoA + H+ + NADH <=> (S)-3-hydroxybutanoyl-CoA(4-) + NAD+ | cytosol | 1.1.1.35 | (unknown gene and SAG0331_RS114145) or SAG0331_RS114145 | -
3-hydroxyacyl-CoA dehydratase (3-hydroxybutanoyl-CoA) | (S)-3-hydroxybutanoyl-CoA(4-) <=> crotonoyl-CoA(4-) + H2O | cytosol | 4.2.1.17 | WP_000667365.1 | -
3-hydroxyacyl-CoA dehydrogenase (3-oxohexanoyl-CoA) | 3-Oxohexanoyl-CoA + H+ + NADH <=> (S)-3-Hydroxyhexanoyl-CoA + NAD+ | cytosol | 1.1.1.35 | (unknown gene and SAG0331_RS114145) or SAG0331_RS114145 | -
3-hydroxyacyl-CoA dehydrogenase (3-oxooctanoyl-CoA) | 3-Oxooctanoyl-CoA + H+ + NADH <=> (S)-3-Hydroxyoctanoyl-CoA + NAD+ | cytosol | 1.1.1.35 | (unknown gene and SAG0331_RS114145) or SAG0331_RS114145 | -
3-hydroxyacyl-CoA dehydratase (3-hydroxyoctanoyl-CoA) | (S)-3-Hydroxyoctanoyl-CoA <=> H2O + trans-Oct-2-enoyl-CoA | cytosol | 4.2.1.17 | WP_000667365.1 | -
3-hydroxyacyl-CoA dehydrogenase (3-oxodecanoyl-CoA) | 3-Oxodecanoyl-CoA + H+ + NADH <=> (S)-3-Hydroxydecanoyl-CoA + NAD+ | cytosol | 1.1.1.35 | (SAG0331_RS114145 and unknown gene) or SAG0331_RS114145 | -
3-hydroxyacyl-CoA dehydratase (3-hydroxydecanoyl-CoA) | (S)-3-Hydroxydecanoyl-CoA <=> trans-Dec-2-enoyl-CoA + H2O | cytosol | 4.2.1.17 | WP_000667365.1 | -
3-hydroxyacyl-CoA dehydrogenase (3-oxododecanoyl-CoA) | 3-Oxododecanoyl-CoA + H+ + NADH <=> (S)-3-Hydroxydodecanoyl-CoA + NAD+ | cytosol | 1.1.1.35 | (SAG0331_RS114145 and unknown gene) or SAG0331_RS114145 | -
3-hydroxyacyl-CoA dehydratase (3-hydroxydodecanoyl-CoA) | (S)-3-Hydroxydodecanoyl-CoA <=> trans-Dodec-2-enoyl-CoA + H2O | cytosol | 4.2.1.17 | WP_000667365.1 | -
3-hydroxyacyl-CoA dehydrogenase (3-oxotetradecanoyl-CoA) | 3-Oxotetradecanoyl-CoA + H+ + NADH <=> (S)-3-Hydroxytetradecanoyl-CoA + NAD+ | cytosol | 1.1.1.35 | (unknown gene and SAG0331_RS114145) or SAG0331_RS114145 | -
3-hydroxyacyl-CoA dehydratase (3-hydroxytetradecanoyl-CoA) | (S)-3-Hydroxytetradecanoyl-CoA <=> H2O + trans-Tetradec-2-enoyl-CoA | cytosol | 4.2.1.17 | WP_000667365.1 | -
3-hydroxyacyl-CoA dehydrogenase (3-oxohexadecanoyl-CoA) | 3-oxopalmitoyl-CoA(4-) + H+ + NADH <=> (S)-3-Hydroxyhexadecanoyl-CoA + NAD+ | cytosol | 1.1.1.35 | (unknown gene and SAG0331_RS114145) or SAG0331_RS114145 | -
3-hydroxyacyl-CoA dehydratase (3-hydroxyhexadecanoyl-CoA) | (S)-3-Hydroxyhexadecanoyl-CoA <=> H2O + trans-Hexadec-2-enoyl-CoA | cytosol | 4.2.1.17 | WP_000667365.1 | -
3-hydroxyadipyl-CoA dehydrogenase (NADH) | (3S)-3-Hydroxyadipyl-CoA + NAD+ => H+ + NADH + 3-Oxoadipyl-CoA | cytosol | 1.1.1.35 | (unknown gene and SAG0331_RS114145) or SAG0331_RS114145 | -
beta-ketoacyl-ACP synthase | Acetyl-ACP + H+ + Malonyl-[acyl-carrier protein] => acyl carrier protein + Acetoacetyl-ACP + CO2 | cytosol | 2.3.1.41 | (SAG0331_RS112030 or SAG0331_RS119130) and SAG0331_RS119105 | -
3-oxoacyl-[acyl-carrier-protein] reductase (n-C4:0) | Acetoacetyl-ACP + H+ + NADPH <=> (3R)-3-Hydroxyacyl-[acyl-carrier protein] + NADP+ | cytosol | 1.1.1.100 | SAG0331_RS119125 or SAG0331_RS112065 | -
3-hydroxyacyl-[acyl-carrier-protein] dehydratase (n-C4:0) | (3R)-3-Hydroxyacyl-[acyl-carrier protein] => But-2-enoyl-[acyl-carrier protein] + H2O | cytosol | 4.2.1.59 | - | -
enoyl-[acyl-carrier-protein] reductase (NADH) (n-C4:0) | But-2-enoyl-[acyl-carrier protein] + H+ + NADH => Butyryl-ACP (n-C4:0ACP) + NAD+ | cytosol | 1.3.1.9 | - | -
3-oxoacyl-[acyl-carrier-protein] synthase (n-C6:0) | Butyryl-ACP (n-C4:0ACP) + H+ + Malonyl-[acyl-carrier protein] => 3-Oxohexanoyl-[acyl-carrier protein] + acyl carrier protein + CO2 | cytosol | 2.3.1.41 | (SAG0331_RS112030 or SAG0331_RS119130) and SAG0331_RS119105 | -
3-oxoacyl-[acyl-carrier-protein] reductase (n-C6:0) | 3-Oxohexanoyl-[acyl-carrier protein] + H+ + NADPH <=> (R)-3-Hydroxyhexanoyl-[acyl-carrier protein] + NADP+ | cytosol | 1.1.1.100 | SAG0331_RS112065 or SAG0331_RS119125 | -
3-hydroxyacyl-[acyl-carrier-protein] dehydratase (n-C6:0) | (R)-3-Hydroxyhexanoyl-[acyl-carrier protein] => H2O + trans-Hex-2-enoyl-[acyl-carrier protein] | cytosol | 4.2.1.59 | - | -
enoyl-[acyl-carrier-protein] reductase (NADH) (n-C6:0) | H+ + NADH + trans-Hex-2-enoyl-[acyl-carrier protein] => Hexanoyl-ACP (n-C6:0ACP) + NAD+ | cytosol | 1.3.1.9 | - | -
3-oxoacyl-[acyl-carrier-protein] synthase (n-C8:0) | H+ + Hexanoyl-ACP (n-C6:0ACP) + Malonyl-[acyl-carrier protein] => 3-Oxooctanoyl-[acyl-carrier protein] + acyl carrier protein + CO2 | cytosol | 2.3.1.41 | (SAG0331_RS119130 or SAG0331_RS112030) and SAG0331_RS119105 | -
3-oxoacyl-[acyl-carrier-protein] reductase (n-C8:0) | 3-Oxooctanoyl-[acyl-carrier protein] + H+ + NADPH <=> (R)-3-Hydroxyoctanoyl-[acyl-carrier protein] + NADP+ | cytosol | 1.1.1.100 | SAG0331_RS119125 or SAG0331_RS112065 | -
3-hydroxyacyl-[acyl-carrier-protein] dehydratase (n-C8:0) | (R)-3-Hydroxyoctanoyl-[acyl-carrier protein] => H2O + trans-Oct-2-enoyl-[acyl-carrier protein] | cytosol | 4.2.1.59 | - | -
enoyl-[acyl-carrier-protein] reductase (NADH) (n-C8:0) | H+ + NADH + trans-Oct-2-enoyl-[acyl-carrier protein] => NAD+ + Octanoyl-ACP (n-C8:0ACP) | cytosol | 1.3.1.9 | - | -
3-oxoacyl-[acyl-carrier-protein] synthase (n-C10:0) | H+ + Malonyl-[acyl-carrier protein] + Octanoyl-ACP (n-C8:0ACP) => 3-Oxodecanoyl-[acyl-carrier protein] + acyl carrier protein + CO2 | cytosol | 2.3.1.41 | SAG0331_RS119105 and (SAG0331_RS112030 or SAG0331_RS119130) | -
3-oxoacyl-[acyl-carrier-protein] reductase (n-C10:0) | 3-Oxodecanoyl-[acyl-carrier protein] + H+ + NADPH <=> (R)-3-Hydroxydecanoyl-[acyl-carrier protein] + NADP+ | cytosol | 1.1.1.100 | SAG0331_RS119125 or SAG0331_RS112065 | -
3-hydroxyacyl-[acyl-carrier-protein] dehydratase (n-C10:0) | (R)-3-Hydroxydecanoyl-[acyl-carrier protein] => H2O + trans-Dec-2-enoyl-[acyl-carrier protein] | cytosol | 4.2.1.59 | - | -
enoyl-[acyl-carrier-protein] reductase (NADH) (n-C10:0) | H+ + NADH + trans-Dec-2-enoyl-[acyl-carrier protein] => Decanoyl-ACP (n-C10:0ACP) + NAD+ | cytosol | 1.3.1.9 | - | -
3-oxoacyl-[acyl-carrier-protein] synthase (n-C12:0) | Decanoyl-ACP (n-C10:0ACP) + H+ + Malonyl-[acyl-carrier protein] => 3-Oxododecanoyl-[acyl-carrier protein] + acyl carrier protein + CO2 | cytosol | 2.3.1.41 | SAG0331_RS119105 and (SAG0331_RS112030 or SAG0331_RS119130) | -
3-oxoacyl-[acyl-carrier-protein] reductase (n-C12:0) | 3-Oxododecanoyl-[acyl-carrier protein] + H+ + NADPH <=> (R)-3-Hydroxydodecanoyl-[acyl-carrier protein] + NADP+ | cytosol | 1.1.1.100 | SAG0331_RS112065 or SAG0331_RS119125 | -
3-hydroxyacyl-[acyl-carrier-protein] dehydratase (n-C12:0) | (R)-3-Hydroxydodecanoyl-[acyl-carrier protein] => H2O + trans-Dodec-2-enoyl-[acyl-carrier protein] | cytosol | 4.2.1.59 | - | -
enoyl-[acyl-carrier-protein] reductase (NADH) (n-C12:0) | H+ + NADH + trans-Dodec-2-enoyl-[acyl-carrier protein] => Dodecanoyl-ACP (n-C12:0ACP) + NAD+ | cytosol | 1.3.1.9 | - | -
3-oxoacyl-[acyl-carrier-protein] synthase (n-C14:0) | Dodecanoyl-ACP (n-C12:0ACP) + H+ + Malonyl-[acyl-carrier protein] => 3-Oxotetradecanoyl-[acyl-carrier protein] + acyl carrier protein + CO2 | cytosol | 2.3.1.41 | (SAG0331_RS112030 or SAG0331_RS119130) and SAG0331_RS119105 | -
3-oxoacyl-[acyl-carrier-protein] reductase (n-C14:0) | 3-Oxotetradecanoyl-[acyl-carrier protein] + H+ + NADPH <=> (R)-3-Hydroxytetradecanoyl-[acyl-carrier protein] + NADP+ | cytosol | 1.1.1.100 | SAG0331_RS112065 or SAG0331_RS119125 | -
3-hydroxyacyl-[acyl-carrier-protein] dehydratase (n-C14:0) | (R)-3-Hydroxytetradecanoyl-[acyl-carrier protein] => H2O + trans-Tetradec-2-enoyl-[acyl-carrier protein] | cytosol | 4.2.1.59 | - | -
enoyl-[acyl-carrier-protein] reductase (NADH) (n-C14:0) | H+ + NADH + trans-Tetradec-2-enoyl-[acyl-carrier protein] => Myristoyl-ACP (n-C14:0ACP) + NAD+ | cytosol | 1.3.1.9 | - | -
3-oxoacyl-[acyl-carrier-protein] synthase (n-C16:0) | H+ + Malonyl-[acyl-carrier protein] + Myristoyl-ACP (n-C14:0ACP) => 3-Oxohexadecanoyl-[acyl-carrier protein] + acyl carrier protein + CO2 | cytosol | 2.3.1.41 | (SAG0331_RS112030 or SAG0331_RS119130) and SAG0331_RS119105 | -
3-oxoacyl-[acyl-carrier-protein] reductase (n-C16:0) | 3-Oxohexadecanoyl-[acyl-carrier protein] + H+ + NADPH <=> R-3-hydroxypalmitoyl-[acyl-carrier protein] + NADP+ | cytosol | 1.1.1.100 | SAG0331_RS119125 or SAG0331_RS112065 | -
3-hydroxyacyl-[acyl-carrier-protein] dehydratase (n-C16:0) | R-3-hydroxypalmitoyl-[acyl-carrier protein] => H2O + trans-Hexadec-2-enoyl-[acyl-carrier protein] | cytosol | 4.2.1.59 | - | -
enoyl-[acyl-carrier-protein] reductase (NADH) (n-C16:0) | H+ + NADH + trans-Hexadec-2-enoyl-[acyl-carrier protein] => NAD+ + Palmitoyl-ACP (n-C16:0ACP) | cytosol | 1.3.1.9 | - | -
3-oxoacyl-[acyl-carrier-protein] synthase (n-C18:0) | H+ + Malonyl-[acyl-carrier protein] + Palmitoyl-ACP (n-C16:0ACP) => 3-Oxooctadecanoyl-[acyl-carrier protein] + acyl carrier protein + CO2 | cytosol | 2.3.1.41 | (SAG0331_RS119130 or SAG0331_RS112030) and SAG0331_RS119105 | -
3-oxoacyl-[acyl-carrier-protein] reductase (n-C18:0) | 3-Oxooctadecanoyl-[acyl-carrier protein] + H+ + NADPH <=> (R)-3-Hydroxyoctadecanoyl-[acyl-carrier protein] + NADP+ | cytosol | 1.1.1.100 | SAG0331_RS112065 or SAG0331_RS119125 | -
3-hydroxyacyl-[acyl-carrier-protein] dehydratase (n-C18:0) | (R)-3-Hydroxyoctadecanoyl-[acyl-carrier protein] => H2O + trans-octadec-2-enoyl-[acyl-carrier protein] | cytosol | 4.2.1.59 | - | -
enoyl-[acyl-carrier-protein] reductase (NADH) (n-C18:0) | H+ + NADH + trans-octadec-2-enoyl-[acyl-carrier protein] => NAD+ + Octadecanoyl-ACP (n-C18:0ACP) | cytosol | 1.3.1.9 | - | -